GCF_022693575.1 (pascalaldo/bigg_models_data): Citric Acid Cycle
Organism: an organism or community that the file does not name
7 reactions and 6 genes.
The model file names no subsystems; reactions are grouped by the subsystem or pathway that their identifiers have in BiGG, VMH, KEGG or MetaCyc, so a group may be only a fragment of its pathway.

- Fumarate + H2O ⇌ L-Malate in the cytosol. Fumarase (EC 4.2.1.2), encoded by CLOINNGCF_022693575_06030. Rhea 12460, 12461; KEGG R01082; MetaNetX MNXR99705.
- L-Malate + NAD+ ⇌ H+ + NADH + Oxaloacetate in the cytosol. Malate dehydrogenase (EC 1.1.1.299, 1.1.1.37), encoded by CLOINNGCF_022693575_11495. Rhea 21432, 21433; KEGG R00342; MetaNetX MNXR101439.
- Acetyl-CoA + H2O + Oxaloacetate → Citrate + CoA + H+ in the cytosol. Citrate synthase (EC 2.3.3.1, 2.3.3.16, 2.3.3.3), encoded by CLOINNGCF_022693575_04210 or CLOINNGCF_022693575_10305. Rhea 16845, 16846; KEGG R00351; MetaNetX MNXR96920.
- Citrate ⇌ Isocitrate in the cytosol. Aconitate hydratase (EC 4.2.1.3), encoded by CLOINNGCF_022693575_04215. Rhea 10336, 10337; KEGG R01324; MetaNetX MNXR95384.
- Cis-Aconitate + H2O ⇌ Isocitrate in the cytosol. Aconitase (half-reaction B, Isocitrate hydro-lyase) (EC 4.2.1.3), encoded by CLOINNGCF_022693575_04215. Rhea 22144, 22145; KEGG R01900; MetaNetX MNXR95387.
- Isocitrate + NADP+ ⇌ 2-Oxoglutarate + CO2 + NADPH in the cytosol. Isocitrate dehydrogenase (NADP) (EC 1.1.1.42), encoded by CLOINNGCF_022693575_04205. Rhea 19629, 19630; KEGG R00267; MetaNetX MNXR100781.
- Citrate ⇌ Cis-Aconitate + H2O in the cytosol. Aconitase (half-reaction A, Citrate hydro-lyase) (EC 4.2.1.3), encoded by CLOINNGCF_022693575_04215. Rhea 10228, 10229; KEGG R01325; MetaNetX MNXR95386.

Genes: CLOINNGCF_022693575_04215, CLOINNGCF_022693575_04210, CLOINNGCF_022693575_10305, CLOINNGCF_022693575_06030, CLOINNGCF_022693575_04205, CLOINNGCF_022693575_11495